One subsystem of AGORA2 Staphylococcus aureus M0367, a genome-scale metabolic model of Staphylococcus aureus M0367, version 2.01: 3 reactions and 1 gene.

- H2O + 1D-myo-inositol 1-phosphate(2-) => myo-inositol + phosphate in the cytosol. Myo-Inositol 1-Phosphatase (EC 3.1.3.25), encoded by UI1_RS13515.
- H2O + 1D-myo-inositol 3-phosphate(2-) => myo-inositol + phosphate in the cytosol. Myo-Inositol 3-Phosphatase (EC 3.1.3.25), encoded by UI1_RS13515.
- H2O + 1D-myo-inositol 4-phosphate(2-) => myo-inositol + phosphate in the cytosol. Myo-Inositol 4-Phosphatase (EC 3.1.3.25), encoded by UI1_RS13515.

Subsystem: Inositol phosphate metabolism